Path2Models BMID000000141833: Starch and sucrose metabolism
Organism: Porphyromonas gingivalis (strain ATCC 33277 / DSM 20709 / JCM 12257)
14 reactions and 14 genes.
The model assigns no subsystems; reactions are grouped by the KEGG pathway of their KEGG reaction, so a group may be only a fragment of its pathway. Arrows are two-way because the pipeline did not curate directions.

- beta-D-fructofuranose 6-phosphate(2-) <=> alpha-D-glucose 6-phosphate(2-) in the intracellular. alpha-D-Glucose 6-phosphate ketol-isomerase (EC 5.3.1.9), encoded by PGN_RS05540 or MetaCyc_GC9J_1189_MONOMER. KEGG R02740.
- H(+) + alpha-D-glucose 6-phosphate(2-) + ADP <=> ATP + alpha-D-glucose in the intracellular. ATP:alpha-D-glucose 6-phosphotransferase (EC 2.7.1.1, 2.7.1.2), encoded by PGN_RS01805. KEGG R01786.
- maltose + H2O <=> 2 alpha-D-glucose in the intracellular. maltose glucohydrolase (EC 3.2.1.20), encoded by PGN_RS03785. KEGG R00028, R06084.
- H2O + alpha-D-glucose 6-phosphate(2-) <=> phosphate + alpha-D-glucose in the intracellular. alpha-D-Glucose 6-phosphate phosphohydrolase (EC 3.1.3.9), encoded by PGN_RS01805. KEGG R01788.
- alpha-D-glucose 6-phosphate(2-) <=> alpha-D-glucose 1-phosphate(2-) in the intracellular. alpha-D-Glucose 1-phosphate 1,6-phosphomutase (EC 5.4.2.10, 5.4.2.2, 5.4.2.5, 5.4.2.6, 5.4.2.8), encoded by MetaCyc_GC9J_1223_MONOMER. KEGG R00959.
- linear maltodextrin + alpha-D-glucose 1-phosphate(2-) <=> starch + phosphate in the intracellular. 1,4-alpha-D-Glucan:orthophosphate alpha-D-glucosyltransferase (EC 2.4.1.1), encoded by glgP. KEGG R02111, R06185.
- linear maltodextrin <=> starch in the intracellular. 1,4-alpha-D-Glucan:1,4-alpha-D-glucan 6-alpha-D-(1,4-alpha-D-glucano)-transferase (EC 2.4.1.18), encoded by PGN_RS08415. KEGG R02110, R06186.
- starch <=> starch + H2O in the intracellular. 1,4-alpha-D-Glucan glucanohydrolase (EC 3.2.1.1), encoded by PGN_RS02035. KEGG R02108, R06209.
- H(+) + diphosphate(3-) + UDP-D-glucose(2-) <=> H(+) + UTP (3-) + alpha-D-glucose 1-phosphate(2-) in the intracellular. UTP:alpha-D-glucose-1-phosphate uridylyltransferase (EC 2.7.7.9), encoded by MetaCyc_GC9J_567_MONOMER. KEGG R00289.
- H(+) + ATP + alpha-D-glucose 1-phosphate(2-) <=> diphosphate(3-) + ADP-D-glucose in the intracellular. ATP:alpha-D-glucose-1-phosphate adenylyltransferase (EC 2.7.7.27), encoded by MetaCyc_GC9J_567_MONOMER. KEGG R00948.
- linear maltodextrin + ADP <=> ADP-D-glucose + linear maltodextrin in the intracellular. ADP-glucose:1,4-alpha-D-glucan 4-alpha-D-glucosyltransferase (EC 2.4.1.21), encoded by PGN_RS08245. KEGG R02421, R06049.
- maltose <=> D-glucopyranose + linear maltodextrin in the intracellular. 1,4-alpha-D-Glucan:1,4-alpha-D-glucan 4-alpha-D-glycosyltransferase (EC 2.4.1.25), encoded by PGN_RS03785. KEGG R05196, R06069.
- H2O + UDP-D-glucose(2-) + 2 NAD(+) <=> 3 H(+) + 2 NADH(2-) + UDP-alpha-D-glucuronate(3-) in the intracellular. UDP-glucose:NAD+ 6-oxidoreductase (EC 1.1.1.22), encoded by PGN_RS05970 or MetaCyc_GC9J_636_MONOMER or MetaCyc_GC9J_1280_MONOMER. KEGG R00286.
- beta-D-glucose 1-phosphate(2-) <=> beta-D-glucose 6-phosphate(2-) in the intracellular. beta-D-Glucose 1-phosphate 1,6-phosphomutase (EC 5.4.2.6), encoded by MetaCyc_GC9J_1665_MONOMER. KEGG R02728.

Genes: PGN_RS05540, MetaCyc_GC9J_1189_MONOMER, PGN_RS01805, PGN_RS05970, MetaCyc_GC9J_636_MONOMER, MetaCyc_GC9J_1280_MONOMER, PGN_RS08415, PGN_RS02035, glgP, PGN_RS03785, PGN_RS08245, MetaCyc_GC9J_567_MONOMER, MetaCyc_GC9J_1665_MONOMER, MetaCyc_GC9J_1223_MONOMER